One subsystem of AGORA2 Lactobacillus iners LactinV 09V1 c, a genome-scale metabolic model of Lactobacillus iners LactinV 09V1 c, version 2.01: 4 reactions and 2 genes.
Reactions are grouped by the subsystem they have in other AGORA2 strains.

reaction | equation | compartment | EC | gene rule | PMID
ITP oxaloacetate carboxy lyase adding ITP phosphoenolpyruvate forming | ITP(3-) + Oxaloacetate <-> CO2 + IDP(3-) + Phosphoenolpyruvate | cytoplasm | - | HMPREF9213_RS01295 | -
fumarate reductase | 2-Demethylmenaquinol 8 + Fumarate -> 2-Demethylmenaquinone 8 + Succinate | cytoplasm | 1.3.99.1 | unknown genes and HMPREF9213_RS03485 | -
succinate dehydrogenase | FAD + Succinate <-> FADH2 + Fumarate | cytoplasm | 1.3.5.2 | HMPREF9213_RS03485 | -
fumarate reductase | Fumarate + Ubiquinol-8 -> Ubiquinone-8 + Succinate | cytoplasm | 1.3.99.1 | - | -

Genes: HMPREF9213_RS03485, HMPREF9213_RS01295

Subsystem: Citric acid cycle